Lactobacillus rhamnosus strain 943_LRHA (Tjmoutinho/Lactobacillus): Riboflavin metabolism
Organism: Lacticaseibacillus rhamnosus
3 reactions and 2 genes.
The model file names no subsystems; reactions are grouped by the subsystem or pathway that their identifiers have in BiGG, VMH, KEGG or MetaCyc, so a group may be only a fragment of its pathway.

1. ATP:riboflavin 5'-phosphotransferase, EC 2.7.1.26
   ATP + Riboflavin ⇌ ADP + FMN + H+  (cytosol)
   Genes: 47715__SBML_DOTvSBML_DOT__peg_._598 and 47715__SBML_DOTvSBML_DOT__peg_._598

2. ATP:FMN adenylyltransferase, EC 2.7.7.2
   ATP + FMN → PPi + FAD  (cytosol)
   Genes: 47715__SBML_DOTvSBML_DOT__peg_._598 and 47715__SBML_DOTvSBML_DOT__peg_._598

3. 2,5-Diamino-6-hydroxy-4-(5-phosphoribosylamino)-pyrimidine 2-aminohydrolase, EC 3.5.4.26
   H2O + H+ + 2,5-Diamino-6-(5'-phosphoribosylamino)-4-pyrimidineone → NH3 + 5-Amino-6--5-phosphoribosylaminouracil  (cytosol)
   Genes: 47715__SBML_DOTvSBML_DOT__peg_._1163

Genes: 47715__SBML_DOTvSBML_DOT__peg_._598, 47715__SBML_DOTvSBML_DOT__peg_._1163